Novobiocin biosynthesis in Candidatus Portiera aleyrodidarum TV
Subsystem of Path2Models BMID000000142825, a genome-scale metabolic model of Candidatus Portiera aleyrodidarum TV. It holds 1 reaction and 1 gene.
The model assigns no subsystems; reactions are grouped by the KEGG pathway of their KEGG reaction, so a group may be only a fragment of its pathway. Arrows are two-way because the pipeline did not curate directions.

1. L-tyrosine:2-oxoglutarate aminotransferase, EC 2.6.1.1, 2.6.1.5, 2.6.1.57, 2.6.1.9
   2-oxoglutarate + L-tyrosine zwitterion ⇌ 3-(4-hydroxyphenyl)pyruvate + L-glutamate  (intracellular)
   Genes: PalTV_298